Male whole body metabolic reconstruction, Harvetta. (Digital-Metabolic-Twin-Centre/gpuGEM): Transport, lysosomal (part 13 of 28)
Organism: Homo sapiens
864 reactions and 25 genes.

385. "V-Type ATPase, H+ Transporting, Lysosomal" (Heart_ATPasel), EC 3.6.3.14
   H2O [cytosol] + ATP [cytosol] → ADP [cytosol] + Phosphate [cytosol] + Hydrogen Ion [compartment l]
   Genes: ((ATP6V0A4 and ATP6V0B and ATP6V0C and ATP6V0E1 and ATP6V0D2) or (ATP6V0A4 and ATP6V0B and ATP6V0C and ATP6V0E1 and ATP6V0D1) or (ATP6V0B and ATP6V0C and ATP6V0E1 and ATP6V0A1 and ATP6V0D2) or (ATP6V0B and ATP6V0C and ATP6V0E1 and ATP6V0A1 and ATP6V0D1) or (ATP6V0B and ATP6V0C and ATP6V0E1 and ATP6V0A4 and ATP6V0D2) or (ATP6V0B and ATP6V0C and ATP6V0E1 and TCIRG1 and ATP6V0D1) or (ATP6V0B and ATP6V0C and ATP6V0E1 and ATP6V0D2 and ATP6V0A4) or (ATP6V0B and ATP6V0C and ATP6V0E1 and ATP6V0D1 and ATP6V0A2) or (ATP6V0B and ATP6V0C and ATP6V0E1 and TCIRG1 and ATP6V0D2) or (ATP6V0B and ATP6V0C and ATP6V0E1 and ATP6V0A4 and ATP6V0D1) or (ATP6V0B and ATP6V0C and ATP6V0E1 and ATP6V0D2 and ATP6V0A2) or (ATP6V0B and ATP6V0C and ATP6V0E1 and ATP6V0D1 and ATP6V0A4) or (ATP6V0B and ATP6V0C and ATP6V0E1 and TCIRG1 and ATP6V0D2) or (ATP6V0B and ATP6V0C and ATP6V0E1 and TCIRG1 and ATP6V0D1)) and ((ATP6V1D and ATP6V1F and ATP6V1E1 and ATP6V1C2 and ATP6V1A and ATP6V1H and ATP6V1G1 and ATP6V1B2) or (ATP6V1D and ATP6V1F and ATP6V1G3 and ATP6V1C2 and ATP6V1B1 and ATP6V1E2 and ATP6V1H and ATP6V1A) or (ATP6V1D and ATP6V1H and ATP6V1F and ATP6V1G2 and ATP6V1E2 and ATP6V1A and ATP6V1B2 and ATP6V1C1) or (ATP6V1D and ATP6V1F and ATP6V1C2 and ATP6V1G2 and ATP6V1A and ATP6V1E2 and ATP6V1H and ATP6V1B2) or (ATP6V1D and ATP6V1F and ATP6V1G2 and ATP6V1H and ATP6V1E1 and ATP6V1C1 and ATP6V1A and ATP6V1B2) or (ATP6V1D and ATP6V1H and ATP6V1F and ATP6V1G2 and ATP6V1E1 and ATP6V1A and ATP6V1C1 and ATP6V1B2) or (ATP6V1D and ATP6V1H and ATP6V1F and ATP6V1G3 and ATP6V1E1 and ATP6V1B1 and ATP6V1A and ATP6V1C1) or (ATP6V1D and ATP6V1F and ATP6V1C2 and ATP6V1E2 and ATP6V1G3 and ATP6V1H and ATP6V1A and ATP6V1B2) or (ATP6V1D and ATP6V1F and ATP6V1G3 and ATP6V1E1 and ATP6V1B1 and ATP6V1A and ATP6V1H and ATP6V1C1) or (ATP6V1D and ATP6V1F and ATP6V1H and ATP6V1E1 and ATP6V1C2 and ATP6V1G2 and ATP6V1B1 and ATP6V1A) or (ATP6V1D and ATP6V1F and ATP6V1G2 and ATP6V1C1 and ATP6V1A and ATP6V1E2 and ATP6V1H and ATP6V1B2) or (ATP6V1D and ATP6V1H and ATP6V1F and ATP6V1A and ATP6V1E2 and ATP6V1G1 and ATP6V1C1 and ATP6V1B2) or (ATP6V1D and ATP6V1H and ATP6V1F and ATP6V1G2 and ATP6V1C2 and ATP6V1B1 and ATP6V1E2 and ATP6V1A) or (ATP6V1D and ATP6V1F and ATP6V1G2 and ATP6V1B1 and ATP6V1E1 and ATP6V1C1 and ATP6V1A and ATP6V1H) or (ATP6V1D and ATP6V1F and ATP6V1E2 and ATP6V1G3 and ATP6V1H and ATP6V1A and ATP6V1B2 and ATP6V1C1) or (ATP6V1D and ATP6V1H and ATP6V1F and ATP6V1G2 and ATP6V1E2 and ATP6V1C1 and ATP6V1A and ATP6V1B2) or (ATP6V1D and ATP6V1F and ATP6V1H and ATP6V1E1 and ATP6V1B1 and ATP6V1A and ATP6V1G3 and ATP6V1C1) or (ATP6V1D and ATP6V1H and ATP6V1F and ATP6V1G2 and ATP6V1E1 and ATP6V1C1 and ATP6V1B1 and ATP6V1A) or (ATP6V1D and ATP6V1F and ATP6V1E1 and ATP6V1A and ATP6V1H and ATP6V1G3 and ATP6V1C1 and ATP6V1B2) or (ATP6V1D and ATP6V1H and ATP6V1F and ATP6V1G2 and ATP6V1B1 and ATP6V1E2 and ATP6V1C1 and ATP6V1A) or (ATP6V1D and ATP6V1F and ATP6V1G2 and ATP6V1E2 and ATP6V1H and ATP6V1A and ATP6V1B2 and ATP6V1C1) or (ATP6V1D and ATP6V1H and ATP6V1F and ATP6V1B1 and ATP6V1A and ATP6V1E2 and ATP6V1G1 and ATP6V1C1) or (ATP6V1D and ATP6V1H and ATP6V1F and ATP6V1G2 and ATP6V1B1 and ATP6V1E2 and ATP6V1C1 and ATP6V1A) or (ATP6V1D and ATP6V1F and ATP6V1G3 and ATP6V1C2 and ATP6V1B1 and ATP6V1A and ATP6V1E2 and ATP6V1H) or (ATP6V1D and ATP6V1F and ATP6V1C2 and ATP6V1B1 and ATP6V1E2 and ATP6V1G3 and ATP6V1H and ATP6V1A) or (ATP6V1D and ATP6V1F and ATP6V1G2 and ATP6V1B1 and ATP6V1H and ATP6V1E1 and ATP6V1A and ATP6V1C1) or (ATP6V1D and ATP6V1H and ATP6V1F and ATP6V1G3 and ATP6V1E1 and ATP6V1C1 and ATP6V1A and ATP6V1B2) or (ATP6V1D and ATP6V1H and ATP6V1F and ATP6V1G3 and ATP6V1E2 and ATP6V1A and ATP6V1B2 and ATP6V1C1) or (ATP6V1D and ATP6V1F and ATP6V1G3 and ATP6V1E1 and ATP6V1A and ATP6V1H and ATP6V1C1 and ATP6V1B2) or (ATP6V1D and ATP6V1H and ATP6V1F and ATP6V1B1 and ATP6V1E2 and ATP6V1G3 and ATP6V1C1 and ATP6V1A) or (ATP6V1D and ATP6V1F and ATP6V1E2 and ATP6V1G3 and ATP6V1H and ATP6V1C1 and ATP6V1A and ATP6V1B2) or (ATP6V1D and ATP6V1F and ATP6V1C2 and ATP6V1G2 and ATP6V1B1 and ATP6V1E2 and ATP6V1H and ATP6V1A) or (ATP6V1D and ATP6V1H and ATP6V1F and ATP6V1G3 and ATP6V1E1 and ATP6V1C2 and ATP6V1A and ATP6V1B2) or (ATP6V1D and ATP6V1H and ATP6V1F and ATP6V1C2 and ATP6V1A and ATP6V1E2 and ATP6V1G1 and ATP6V1B2) or (ATP6V1D and ATP6V1F and ATP6V1C1 and ATP6V1G2 and ATP6V1A and ATP6V1E2 and ATP6V1H and ATP6V1B2) or (ATP6V1D and ATP6V1F and ATP6V1G3 and ATP6V1B1 and ATP6V1E2 and ATP6V1H and ATP6V1C1 and ATP6V1A) or (ATP6V1D and ATP6V1H and ATP6V1F and ATP6V1E1 and ATP6V1G2 and ATP6V1B1 and ATP6V1A and ATP6V1C1) or (ATP6V1D and ATP6V1F and ATP6V1H and ATP6V1G3 and ATP6V1E1 and ATP6V1C2 and ATP6V1A and ATP6V1B2) or (ATP6V1D and ATP6V1H and ATP6V1F and ATP6V1E1 and ATP6V1C1 and ATP6V1A and ATP6V1G3 and ATP6V1B2) or (ATP6V1D and ATP6V1H and ATP6V1F and ATP6V1G2 and ATP6V1E2 and ATP6V1C1 and ATP6V1A and ATP6V1B2) or (ATP6V1D and ATP6V1F and ATP6V1G2 and ATP6V1H and ATP6V1E1 and ATP6V1A and ATP6V1B2 and ATP6V1C1) or (ATP6V1D and ATP6V1F and ATP6V1G2 and ATP6V1E1 and ATP6V1C1 and ATP6V1A and ATP6V1H and ATP6V1B2) or (ATP6V1D and ATP6V1F and ATP6V1G2 and ATP6V1E2 and ATP6V1H and ATP6V1A and ATP6V1B2 and ATP6V1C1) or (ATP6V1D and ATP6V1F and ATP6V1G3 and ATP6V1E1 and ATP6V1C1 and ATP6V1A and ATP6V1H and ATP6V1B2) or (ATP6V1D and ATP6V1F and ATP6V1G3 and ATP6V1E2 and ATP6V1H and ATP6V1C1 and ATP6V1A and ATP6V1B2) or (ATP6V1D and ATP6V1F and ATP6V1E1 and ATP6V1C1 and ATP6V1A and ATP6V1H and ATP6V1G1 and ATP6V1B2) or (ATP6V1D and ATP6V1F and ATP6V1G2 and ATP6V1B1 and ATP6V1H and ATP6V1E1 and ATP6V1C1 and ATP6V1A) or (ATP6V1D and ATP6V1F and ATP6V1E1 and ATP6V1C2 and ATP6V1A and ATP6V1H and ATP6V1G3 and ATP6V1B2) or (ATP6V1D and ATP6V1H and ATP6V1F and ATP6V1E1 and ATP6V1C2 and ATP6V1A and ATP6V1G1 and ATP6V1B2) or (ATP6V1D and ATP6V1F and ATP6V1G3 and ATP6V1B1 and ATP6V1E2 and ATP6V1H and ATP6V1A and ATP6V1C1) or (ATP6V1D and ATP6V1F and ATP6V1H and ATP6V1G3 and ATP6V1E1 and ATP6V1B1 and ATP6V1A and ATP6V1C1) or (ATP6V1D and ATP6V1F and ATP6V1H and ATP6V1E1 and ATP6V1A and ATP6V1G3 and ATP6V1C1 and ATP6V1B2) or (ATP6V1D and ATP6V1F and ATP6V1A and ATP6V1E2 and ATP6V1H and ATP6V1G1 and ATP6V1C1 and ATP6V1B2) or (ATP6V1D and ATP6V1F and ATP6V1G2 and ATP6V1B1 and ATP6V1E2 and ATP6V1H and ATP6V1C1 and ATP6V1A) or (ATP6V1D and ATP6V1F and ATP6V1H and ATP6V1G3 and ATP6V1E1 and ATP6V1C1 and ATP6V1B1 and ATP6V1A) or (ATP6V1D and ATP6V1H and ATP6V1F and ATP6V1E1 and ATP6V1C2 and ATP6V1G2 and ATP6V1A and ATP6V1B2) or (ATP6V1D and ATP6V1F and ATP6V1G2 and ATP6V1B1 and ATP6V1H and ATP6V1E1 and ATP6V1A and ATP6V1C1) or (ATP6V1D and ATP6V1F and ATP6V1C2 and ATP6V1A and ATP6V1E2 and ATP6V1H and ATP6V1G1 and ATP6V1B2) or (ATP6V1D and ATP6V1H and ATP6V1F and ATP6V1E1 and ATP6V1C1 and ATP6V1A and ATP6V1G1 and ATP6V1B2) or (ATP6V1D and ATP6V1H and ATP6V1F and ATP6V1B1 and ATP6V1G3 and ATP6V1E1 and ATP6V1C1 and ATP6V1A) or (ATP6V1D and ATP6V1H and ATP6V1F and ATP6V1C1 and ATP6V1B1 and ATP6V1A and ATP6V1E2 and ATP6V1G1) or (ATP6V1D and ATP6V1F and ATP6V1E1 and ATP6V1C2 and ATP6V1B1 and ATP6V1A and ATP6V1H and ATP6V1G3) or (ATP6V1D and ATP6V1H and ATP6V1F and ATP6V1G2 and ATP6V1B1 and ATP6V1E2 and ATP6V1A and ATP6V1C1) or (ATP6V1D and ATP6V1H and ATP6V1F and ATP6V1C2 and ATP6V1B1 and ATP6V1A and ATP6V1E2 and ATP6V1G1) or (ATP6V1D and ATP6V1F and ATP6V1H and ATP6V1E1 and ATP6V1C2 and ATP6V1A and ATP6V1G3 and ATP6V1B2) or (ATP6V1D and ATP6V1F and ATP6V1C2 and ATP6V1A and ATP6V1E2 and ATP6V1H and ATP6V1G3 and ATP6V1B2) or (ATP6V1D and ATP6V1F and ATP6V1G2 and ATP6V1H and ATP6V1E1 and ATP6V1A and ATP6V1B2 and ATP6V1C1) or (ATP6V1D and ATP6V1F and ATP6V1G2 and ATP6V1H and ATP6V1E1 and ATP6V1C2 and ATP6V1A and ATP6V1B2) or (ATP6V1D and ATP6V1F and ATP6V1G3 and ATP6V1C2 and ATP6V1A and ATP6V1E2 and ATP6V1H and ATP6V1B2) or (ATP6V1D and ATP6V1F and ATP6V1E1 and ATP6V1C1 and ATP6V1A and ATP6V1H and ATP6V1G3 and ATP6V1B2) or (ATP6V1D and ATP6V1H and ATP6V1F and ATP6V1G3 and ATP6V1B1 and ATP6V1E2 and ATP6V1C1 and ATP6V1A) or (ATP6V1D and ATP6V1F and ATP6V1H and ATP6V1C2 and ATP6V1B1 and ATP6V1A and ATP6V1E2 and ATP6V1G1) or (ATP6V1D and ATP6V1H and ATP6V1F and ATP6V1E2 and ATP6V1G3 and ATP6V1A and ATP6V1B2 and ATP6V1C1) or (ATP6V1D and ATP6V1H and ATP6V1F and ATP6V1C2 and ATP6V1E2 and ATP6V1G3 and ATP6V1A and ATP6V1B2) or (ATP6V1D and ATP6V1F and ATP6V1B1 and ATP6V1G1 and ATP6V1H and ATP6V1E1 and ATP6V1C1 and ATP6V1A) or (ATP6V1D and ATP6V1H and ATP6V1F and ATP6V1E1 and ATP6V1C1 and ATP6V1B1 and ATP6V1A and ATP6V1G1) or (ATP6V1D and ATP6V1F and ATP6V1G2 and ATP6V1B1 and ATP6V1A and ATP6V1E2 and ATP6V1H and ATP6V1C1) or (ATP6V1D and ATP6V1F and ATP6V1H and ATP6V1G3 and ATP6V1E1 and ATP6V1C2 and ATP6V1B1 and ATP6V1A) or (ATP6V1D and ATP6V1F and ATP6V1B1 and ATP6V1G1 and ATP6V1H and ATP6V1E1 and ATP6V1A and ATP6V1C1) or (ATP6V1D and ATP6V1F and ATP6V1G1 and ATP6V1H and ATP6V1E1 and ATP6V1A and ATP6V1B2 and ATP6V1C1) or (ATP6V1D and ATP6V1F and ATP6V1E1 and ATP6V1C2 and ATP6V1B1 and ATP6V1A and ATP6V1H and ATP6V1G1) or (ATP6V1D and ATP6V1H and ATP6V1F and ATP6V1G2 and ATP6V1C2 and ATP6V1E2 and ATP6V1A and ATP6V1B2) or (ATP6V1D and ATP6V1F and ATP6V1E1 and ATP6V1C2 and ATP6V1G2 and ATP6V1B1 and ATP6V1A and ATP6V1H) or (ATP6V1D and ATP6V1F and ATP6V1B1 and ATP6V1E2 and ATP6V1G3 and ATP6V1H and ATP6V1A and ATP6V1C1) or (ATP6V1D and ATP6V1F and ATP6V1B1 and ATP6V1G3 and ATP6V1E1 and ATP6V1C1 and ATP6V1A and ATP6V1H) or (ATP6V1D and ATP6V1H and ATP6V1F and ATP6V1G3 and ATP6V1C2 and ATP6V1B1 and ATP6V1E2 and ATP6V1A) or (ATP6V1D and ATP6V1H and ATP6V1F and ATP6V1E1 and ATP6V1B1 and ATP6V1A and ATP6V1G3 and ATP6V1C1) or (ATP6V1D and ATP6V1H and ATP6V1F and ATP6V1G3 and ATP6V1E2 and ATP6V1C1 and ATP6V1A and ATP6V1B2) or (ATP6V1D and ATP6V1F and ATP6V1E1 and ATP6V1B1 and ATP6V1A and ATP6V1H and ATP6V1G1 and ATP6V1C1) or (ATP6V1D and ATP6V1F and ATP6V1G2 and ATP6V1C2 and ATP6V1B1 and ATP6V1E2 and ATP6V1H and ATP6V1A) or (ATP6V1D and ATP6V1F and ATP6V1H and ATP6V1E1 and ATP6V1C1 and ATP6V1A and ATP6V1G3 and ATP6V1B2) or (ATP6V1D and ATP6V1F and ATP6V1C2 and ATP6V1G2 and ATP6V1E2 and ATP6V1H and ATP6V1A and ATP6V1B2) or (ATP6V1D and ATP6V1F and ATP6V1G2 and ATP6V1B1 and ATP6V1E2 and ATP6V1H and ATP6V1A and ATP6V1C1) or (ATP6V1D and ATP6V1H and ATP6V1F and ATP6V1E1 and ATP6V1A and ATP6V1G1 and ATP6V1C1 and ATP6V1B2) or (ATP6V1D and ATP6V1F and ATP6V1G2 and ATP6V1B1 and ATP6V1A and ATP6V1E2 and ATP6V1H and ATP6V1C1) or (ATP6V1D and ATP6V1F and ATP6V1G2 and ATP6V1B1 and ATP6V1H and ATP6V1E1 and ATP6V1C1 and ATP6V1A) or (ATP6V1D and ATP6V1H and ATP6V1F and ATP6V1G2 and ATP6V1E1 and ATP6V1C1 and ATP6V1A and ATP6V1B2) or (ATP6V1D and ATP6V1F and ATP6V1G2 and ATP6V1H and ATP6V1E1 and ATP6V1C1 and ATP6V1A and ATP6V1B2) or (ATP6V1D and ATP6V1F and ATP6V1G3 and ATP6V1C1 and ATP6V1A and ATP6V1E2 and ATP6V1H and ATP6V1B2) or (ATP6V1D and ATP6V1H and ATP6V1F and ATP6V1G3 and ATP6V1E1 and ATP6V1A and ATP6V1C1 and ATP6V1B2) or (ATP6V1D and ATP6V1F and ATP6V1G2 and ATP6V1C2 and ATP6V1A and ATP6V1E2 and ATP6V1H and ATP6V1B2) or (ATP6V1D and ATP6V1F and ATP6V1G3 and ATP6V1E2 and ATP6V1H and ATP6V1A and ATP6V1B2 and ATP6V1C1) or (ATP6V1D and ATP6V1F and ATP6V1G2 and ATP6V1E1 and ATP6V1A and ATP6V1H and ATP6V1B2 and ATP6V1C1) or (ATP6V1D and ATP6V1F and ATP6V1G2 and ATP6V1B1 and ATP6V1E1 and ATP6V1A and ATP6V1H and ATP6V1C1) or (ATP6V1D and ATP6V1F and ATP6V1H and ATP6V1C2 and ATP6V1A and ATP6V1E2 and ATP6V1G1 and ATP6V1B2) or (ATP6V1D and ATP6V1F and ATP6V1G3 and ATP6V1C1 and ATP6V1B1 and ATP6V1A and ATP6V1E2 and ATP6V1H) or (ATP6V1D and ATP6V1H and ATP6V1F and ATP6V1G2 and ATP6V1B1 and ATP6V1E2 and ATP6V1A and ATP6V1C1) or (ATP6V1D and ATP6V1F and ATP6V1G3 and ATP6V1A and ATP6V1E2 and ATP6V1H and ATP6V1C1 and ATP6V1B2) or (ATP6V1D and ATP6V1F and ATP6V1G3 and ATP6V1E1 and ATP6V1C1 and ATP6V1B1 and ATP6V1A and ATP6V1H) or (ATP6V1D and ATP6V1H and ATP6V1F and ATP6V1G3 and ATP6V1E1 and ATP6V1C2 and ATP6V1B1 and ATP6V1A) or (ATP6V1D and ATP6V1F and ATP6V1H and ATP6V1G3 and ATP6V1E1 and ATP6V1A and ATP6V1C1 and ATP6V1B2) or (ATP6V1D and ATP6V1H and ATP6V1F and ATP6V1G2 and ATP6V1E2 and ATP6V1A and ATP6V1B2 and ATP6V1C1) or (ATP6V1D and ATP6V1F and ATP6V1H and ATP6V1B1 and ATP6V1A and ATP6V1E2 and ATP6V1G1 and ATP6V1C1) or (ATP6V1D and ATP6V1F and ATP6V1H and ATP6V1G3 and ATP6V1E1 and ATP6V1C1 and ATP6V1A and ATP6V1B2) or (ATP6V1D and ATP6V1F and ATP6V1E1 and ATP6V1C2 and ATP6V1G2 and ATP6V1A and ATP6V1H and ATP6V1B2) or (ATP6V1D and ATP6V1F and ATP6V1C1 and ATP6V1G2 and ATP6V1B1 and ATP6V1A and ATP6V1E2 and ATP6V1H) or (ATP6V1D and ATP6V1H and ATP6V1F and ATP6V1G3 and ATP6V1C2 and ATP6V1E2 and ATP6V1A and ATP6V1B2) or (ATP6V1D and ATP6V1F and ATP6V1H and ATP6V1E1 and ATP6V1C2 and ATP6V1B1 and ATP6V1A and ATP6V1G3) or (ATP6V1D and ATP6V1H and ATP6V1F and ATP6V1E1 and ATP6V1C2 and ATP6V1B1 and ATP6V1A and ATP6V1G1) or (ATP6V1D and ATP6V1F and ATP6V1C1 and ATP6V1A and ATP6V1E2 and ATP6V1H and ATP6V1G3 and ATP6V1B2) or (ATP6V1D and ATP6V1F and ATP6V1E1 and ATP6V1A and ATP6V1H and ATP6V1G1 and ATP6V1C1 and ATP6V1B2) or (ATP6V1D and ATP6V1H and ATP6V1F and ATP6V1G2 and ATP6V1E1 and ATP6V1B1 and ATP6V1A and ATP6V1C1) or (ATP6V1D and ATP6V1F and ATP6V1G2 and ATP6V1H and ATP6V1E1 and ATP6V1C2 and ATP6V1B1 and ATP6V1A) or (ATP6V1D and ATP6V1F and ATP6V1C1 and ATP6V1A and ATP6V1E2 and ATP6V1H and ATP6V1G1 and ATP6V1B2) or (ATP6V1D and ATP6V1F and ATP6V1B1 and ATP6V1A and ATP6V1E2 and ATP6V1H and ATP6V1G1 and ATP6V1C1) or (ATP6V1D and ATP6V1F and ATP6V1G2 and ATP6V1E2 and ATP6V1H and ATP6V1C1 and ATP6V1A and ATP6V1B2) or (ATP6V1D and ATP6V1H and ATP6V1F and ATP6V1E1 and ATP6V1C2 and ATP6V1G2 and ATP6V1B1 and ATP6V1A) or (ATP6V1D and ATP6V1H and ATP6V1F and ATP6V1E2 and ATP6V1G3 and ATP6V1C1 and ATP6V1A and ATP6V1B2) or (ATP6V1D and ATP6V1F and ATP6V1E1 and ATP6V1B1 and ATP6V1A and ATP6V1H and ATP6V1G3 and ATP6V1C1) or (ATP6V1D and ATP6V1H and ATP6V1F and ATP6V1C1 and ATP6V1A and ATP6V1E2 and ATP6V1G1 and ATP6V1B2) or (ATP6V1D and ATP6V1F and ATP6V1G2 and ATP6V1E1 and ATP6V1C1 and ATP6V1A and ATP6V1H and ATP6V1B2) or (ATP6V1D and ATP6V1F and ATP6V1G1 and ATP6V1H and ATP6V1E1 and ATP6V1C1 and ATP6V1A and ATP6V1B2) or (ATP6V1D and ATP6V1H and ATP6V1F and ATP6V1E1 and ATP6V1C1 and ATP6V1G2 and ATP6V1B1 and ATP6V1A) or (ATP6V1D and ATP6V1F and ATP6V1G3 and ATP6V1B1 and ATP6V1A and ATP6V1E2 and ATP6V1H and ATP6V1C1) or (ATP6V1D and ATP6V1F and ATP6V1G3 and ATP6V1E1 and ATP6V1C2 and ATP6V1A and ATP6V1H and ATP6V1B2) or (ATP6V1D and ATP6V1F and ATP6V1G2 and ATP6V1A and ATP6V1E2 and ATP6V1H and ATP6V1C1 and ATP6V1B2) or (ATP6V1D and ATP6V1F and ATP6V1G2 and ATP6V1C2 and ATP6V1E2 and ATP6V1H and ATP6V1A and ATP6V1B2) or (ATP6V1D and ATP6V1F and ATP6V1H and ATP6V1C1 and ATP6V1B1 and ATP6V1A and ATP6V1E2 and ATP6V1G1) or (ATP6V1D and ATP6V1H and ATP6V1F and ATP6V1E1 and ATP6V1C2 and ATP6V1A and ATP6V1G3 and ATP6V1B2) or (ATP6V1D and ATP6V1H and ATP6V1F and ATP6V1C2 and ATP6V1G2 and ATP6V1B1 and ATP6V1E2 and ATP6V1A) or (ATP6V1D and ATP6V1F and ATP6V1G2 and ATP6V1E1 and ATP6V1A and ATP6V1H and ATP6V1B2 and ATP6V1C1) or (ATP6V1D and ATP6V1F and ATP6V1G2 and ATP6V1C2 and ATP6V1B1 and ATP6V1A and ATP6V1E2 and ATP6V1H) or (ATP6V1D and ATP6V1F and ATP6V1H and ATP6V1E1 and ATP6V1C2 and ATP6V1A and ATP6V1G1 and ATP6V1B2) or (ATP6V1D and ATP6V1F and ATP6V1C2 and ATP6V1G2 and ATP6V1B1 and ATP6V1A and ATP6V1E2 and ATP6V1H) or (ATP6V1D and ATP6V1H and ATP6V1F and ATP6V1C2 and ATP6V1G2 and ATP6V1E2 and ATP6V1A and ATP6V1B2) or (ATP6V1D and ATP6V1F and ATP6V1B1 and ATP6V1E2 and ATP6V1G3 and ATP6V1H and ATP6V1C1 and ATP6V1A) or (ATP6V1D and ATP6V1F and ATP6V1H and ATP6V1E1 and ATP6V1C2 and ATP6V1G2 and ATP6V1A and ATP6V1B2) or (ATP6V1D and ATP6V1F and ATP6V1G2 and ATP6V1E1 and ATP6V1C2 and ATP6V1B1 and ATP6V1A and ATP6V1H) or (ATP6V1D and ATP6V1H and ATP6V1F and ATP6V1E1 and ATP6V1C1 and ATP6V1G2 and ATP6V1A and ATP6V1B2) or (ATP6V1D and ATP6V1F and ATP6V1H and ATP6V1A and ATP6V1E2 and ATP6V1G1 and ATP6V1C1 and ATP6V1B2) or (ATP6V1D and ATP6V1F and ATP6V1G2 and ATP6V1E2 and ATP6V1H and ATP6V1C1 and ATP6V1A and ATP6V1B2) or (ATP6V1D and ATP6V1F and ATP6V1G2 and ATP6V1B1 and ATP6V1E2 and ATP6V1H and ATP6V1A and ATP6V1C1) or (ATP6V1D and ATP6V1F and ATP6V1G2 and ATP6V1B1 and ATP6V1E2 and ATP6V1H and ATP6V1C1 and ATP6V1A) or (ATP6V1D and ATP6V1F and ATP6V1C1 and ATP6V1B1 and ATP6V1A and ATP6V1E2 and ATP6V1H and ATP6V1G3) or (ATP6V1D and ATP6V1F and ATP6V1G2 and ATP6V1E1 and ATP6V1C2 and ATP6V1A and ATP6V1H and ATP6V1B2) or (ATP6V1D and ATP6V1F and ATP6V1H and ATP6V1C1 and ATP6V1A and ATP6V1E2 and ATP6V1G1 and ATP6V1B2) or (ATP6V1D and ATP6V1F and ATP6V1G3 and ATP6V1C2 and ATP6V1E2 and ATP6V1H and ATP6V1A and ATP6V1B2) or (ATP6V1D and ATP6V1F and ATP6V1C1 and ATP6V1B1 and ATP6V1A and ATP6V1E2 and ATP6V1H and ATP6V1G1) or (ATP6V1D and ATP6V1F and ATP6V1E1 and ATP6V1C1 and ATP6V1B1 and ATP6V1A and ATP6V1H and ATP6V1G1) or (ATP6V1D and ATP6V1H and ATP6V1F and ATP6V1G2 and ATP6V1E1 and ATP6V1C2 and ATP6V1B1 and ATP6V1A) or (ATP6V1D and ATP6V1F and ATP6V1C2 and ATP6V1B1 and ATP6V1A and ATP6V1E2 and ATP6V1H and ATP6V1G1) or (ATP6V1D and ATP6V1F and ATP6V1G3 and ATP6V1E1 and ATP6V1C2 and ATP6V1B1 and ATP6V1A and ATP6V1H) or (ATP6V1D and ATP6V1F and ATP6V1G2 and ATP6V1B1 and ATP6V1E1 and ATP6V1A and ATP6V1H and ATP6V1C1) or (ATP6V1D and ATP6V1H and ATP6V1F and ATP6V1E1 and ATP6V1G2 and ATP6V1A and ATP6V1C1 and ATP6V1B2) or (ATP6V1D and ATP6V1H and ATP6V1F and ATP6V1B1 and ATP6V1E2 and ATP6V1G3 and ATP6V1A and ATP6V1C1) or (ATP6V1D and ATP6V1F and ATP6V1G2 and ATP6V1A and ATP6V1E2 and ATP6V1H and ATP6V1C1 and ATP6V1B2) or (ATP6V1D and ATP6V1H and ATP6V1F and ATP6V1C2 and ATP6V1B1 and ATP6V1E2 and ATP6V1G3 and ATP6V1A) or (ATP6V1D and ATP6V1H and ATP6V1F and ATP6V1G3 and ATP6V1B1 and ATP6V1E2 and ATP6V1A and ATP6V1C1) or (ATP6V1D and ATP6V1F and ATP6V1A and ATP6V1E2 and ATP6V1H and ATP6V1G3 and ATP6V1C1 and ATP6V1B2) or (ATP6V1D and ATP6V1F and ATP6V1G2 and ATP6V1C1 and ATP6V1B1 and ATP6V1A and ATP6V1E2 and ATP6V1H) or (ATP6V1D and ATP6V1H and ATP6V1F and ATP6V1E1 and ATP6V1C2 and ATP6V1B1 and ATP6V1A and ATP6V1G3) or (ATP6V1D and ATP6V1H and ATP6V1F and ATP6V1E1 and ATP6V1B1 and ATP6V1A and ATP6V1G1 and ATP6V1C1) or (ATP6V1D and ATP6V1H and ATP6V1F and ATP6V1E1 and ATP6V1A and ATP6V1G3 and ATP6V1C1 and ATP6V1B2) or (ATP6V1D and ATP6V1F and ATP6V1H and ATP6V1E1 and ATP6V1C2 and ATP6V1B1 and ATP6V1A and ATP6V1G1) or (ATP6V1D and ATP6V1F and ATP6V1B1 and ATP6V1A and ATP6V1E2 and ATP6V1H and ATP6V1G3 and ATP6V1C1) or (ATP6V1D and ATP6V1F and ATP6V1C2 and ATP6V1B1 and ATP6V1A and ATP6V1E2 and ATP6V1H and ATP6V1G3) or (ATP6V1D and ATP6V1H and ATP6V1F and ATP6V1G3 and ATP6V1E1 and ATP6V1C1 and ATP6V1B1 and ATP6V1A) or (ATP6V1D and ATP6V1F and ATP6V1G2 and ATP6V1B1 and ATP6V1E1 and ATP6V1C1 and ATP6V1A and ATP6V1H) or (ATP6V1D and ATP6V1H and ATP6V1F and ATP6V1G2 and ATP6V1E1 and ATP6V1C2 and ATP6V1A and ATP6V1B2) or (ATP6V1D and ATP6V1F and ATP6V1B1 and ATP6V1G3 and ATP6V1H and ATP6V1E1 and ATP6V1C1 and ATP6V1A))

386. "Transport of Coenzyme A (Diffusion), Lysosomal" (Heart_COAtl)
   CoA [cytosol] ⇌ CoA [compartment l]
   MetaNetX MNXR96815

387. "Chondroitin Sulfate A Transport, Extracellular to Lysosome" (Heart_CSPG_Atly)
   Chondroitin Sulfate A (GalNac4S-Glca) Proteoglycan [extracellular space] → Chondroitin Sulfate A (GalNac4S-Glca) Proteoglycan [compartment l]
   MetaNetX MNXR96930

388. "Chondroitin Sulfate B Transport, Extracellular to Lysosome" (Heart_CSPG_Btly)
   Chondroitin Sulfate B / Dermatan Sulfate (Idoa2S-GalNac4S) Proteoglycan [extracellular space] → Chondroitin Sulfate B / Dermatan Sulfate (Idoa2S-GalNac4S) Proteoglycan [compartment l]
   MetaNetX MNXR96931

389. "Chondroitin Sulfate E Transport, Extracellular to Lysosome" (Heart_CSPG_Etly)
   "Chondroitin Sulfate E (GalNac4,6Dis-Glca) Proteoglycan" [extracellular space] → "Chondroitin Sulfate E (GalNac4,6Dis-Glca) Proteoglycan" [compartment l]
   MetaNetX MNXR96934

390. "Transport of Dephospho Coenzyme A via Diffusion, Lysosomal" (Heart_DPCOAtl)
   Dephospho-CoA [compartment l] ⇌ Dephospho-CoA [cytosol]
   MetaNetX MNXR97764

391. Transport of Galactosyl Glucosyl Ceramide (Heart_GALGLUSIDEtl)
   Galactosyl Glucosyl Ceramide [cytosol] ⇌ Galactosyl Glucosyl Ceramide [compartment l]
   MetaNetX MNXR99974

392. Galactose Efflux from Lysosome (Heart_GALtly)
   D-Galactose [compartment l] → D-Galactose [cytosol]
   MetaNetX MNXR100025

393. "H2O Transport, Lysosomal" (Heart_H2Otly)
   H2O [cytosol] ⇌ H2O [compartment l]
   MetaNetX MNXR98641

394. "Heparan Sulfate Transport, Extracellular to Lysosome" (Heart_HSPGtly)
   Heparan Sulfate Proteoglycan [extracellular space] → Heparan Sulfate Proteoglycan [compartment l]
   MetaNetX MNXR100739

395. Fatty Acid Intracellular Transport (Heart_Rtotaltl)
   R Total [cytosol] ⇌ R Total [compartment l]
   MetaNetX MNXR104110

396. Transport of Sulfatide Galactocerebroside (Heart_SGALSIDEtl)
   Sulfatide Galactocerebroside [cytosol] ⇌ Sulfatide Galactocerebroside [compartment l]
   MetaNetX MNXR104359

397. "Sulfate Transport, Lysosomal" (Heart_SO4tl)
   Sulfate [compartment l] ⇌ Sulfate [cytosol]
   MetaNetX MNXR104469

398. Sphingosine Intracellular Transport (Heart_SPHINGStl)
   Sphingosine [cytosol] ⇌ Sphingosine [compartment l]
   MetaNetX MNXR104484

399. Sphingomyelin Intracellular Transport (Heart_SPHMYLNtl)
   Sphingomyelin [cytosol] ⇌ Sphingomyelin [compartment l]
   MetaNetX MNXR104488

400. UDPacgal Intracellular Transport (Heart_UDPACGALtl)
   Uridine diphosphate-N-acetylgalactosamine [cytosol] ⇌ Uridine diphosphate-N-acetylgalactosamine [compartment l]
   MetaNetX MNXR105046

401. UDP Intracellular Transport (Heart_UDPtl)
   Uridine 5'-diphosphate [cytosol] ⇌ Uridine 5'-diphosphate [compartment l]
   MetaNetX MNXR105076

402. Xylose Efflux from Lysosome (Heart_XYLtly)
   D-Xylose [compartment l] → D-Xylose [cytosol]
   MetaNetX MNXR105270

403. Vesicular Transport (Heart_r1052)
   Cholesterol [compartment l] → Cholesterol [cytosol]
   MetaNetX MNXR96700

404. Facilitated Diffusion (Heart_r1150)
   Phosphate [compartment l] → Phosphate [cytosol]
   MetaNetX MNXR102871

405. Vesicular Transport (Heart_r1298)
   Gamma-Linolenic acid [compartment l] → Gamma-Linolenic acid [endoplasmic reticulum]
   MetaNetX MNXR101114

406. "Intracellular Transport of 1-Gamma-Linolenoyl-Cholesterol, Cholesterol-Ester (18:3, Delta 6, 9, 12)" (Heart_XOLEST183tl)
   "CE(18:3(6Z,9Z,12Z))" [cytosol] ⇌ "CE(18:3(6Z,9Z,12Z))" [compartment l]

407. HMR_7198 (Heart_HMR_7198), EC 2.4.1.186
   Protein-Linked Serine Residue (Glycosaminoglycan Attachment Site) [compartment l] ⇌ Protein-Linked Serine Residue (Glycosaminoglycan Attachment Site) [endoplasmic reticulum]

408. HMR_7711 (Heart_HMR_7711)
   AMP [cytosol] ⇌ AMP [compartment l]

409. N-Acetyl-Galactosamine Lysosomal Efflux (Scord_ACGALtly)
   N-Acetylgalactosamine [compartment l] → N-Acetylgalactosamine [cytosol]
   MetaNetX MNXR95244

410. N-Acetyl-Glucosamine Lysosomal Efflux (Scord_ACGAMtly)
   N-Acetyl-D-glucosamine [compartment l] → N-Acetyl-D-glucosamine [cytosol]
   MetaNetX MNXR95252

411. N-Acetylneuraminate Transport into Lysososme (Scord_ACNAMlt)
   Hydrogen Ion [cytosol] + N-Acetylneuraminic acid [cytosol] ⇌ Hydrogen Ion [compartment l] + N-Acetylneuraminic acid [compartment l]
   Genes: SLC17A5
   MetaNetX MNXR95291

412. Transport of Glucuronate into Lysososme (Scord_GLCURtly)
   Hydrogen Ion [cytosol] + D-Glucuronic acid [cytosol] ⇌ Hydrogen Ion [compartment l] + D-Glucuronic acid [compartment l]
   Genes: SLC17A5
   MetaNetX MNXR100234

413. "Transport of Iduronate, Lysososmal" (Scord_IDOURtly)
   Hydrogen Ion [cytosol] + Iduronic acid [cytosol] ⇌ Hydrogen Ion [compartment l] + Iduronic acid [compartment l]
   Genes: SLC17A5
   MetaNetX MNXR100806